One subsystem of Path2Models BMID000000140794, a genome-scale metabolic model of Thermotoga naphthophila (strain ATCC BAA-489 / DSM 13996 / JCM 10882 / RKU-10): 1 reaction and 1 gene.
The model assigns no subsystems; reactions are grouped by the KEGG pathway of their KEGG reaction, so a group may be only a fragment of its pathway. Arrows are two-way because the pipeline did not curate directions.

reaction | equation | compartment | EC | gene rule | PMID
MNXR17580_i | H2O + MNXM9339 <-> D-glucopyranuronate + MNXM9322 | intracellular | 3.2.1.31 | Tnap_1703 | -

Subsystem: Glycosaminoglycan degradation